prostaglandin biosynthesis in Homo sapiens
Subsystem of workspace (SysBioChalmers/LiverCellMetabolismSimulation), a genome-scale metabolic model of Homo sapiens. It holds 71 reactions and 52 genes.

reaction | equation | compartment | EC | gene rule | PMID
HMR_1305: Prostaglandin-Endoperoxide Synthase | arachidonate + 2 O2 -> prostaglandin G2 | endoplasmic reticulum | 1.14.99.1 | PTGS2 or PTGS1 | -
HMR_1307: Prostaglandin-Endoperoxide Synthase | 2 H+ + prostaglandin G2 -> H2O + prostaglandin H2 | endoplasmic reticulum | 1.14.99.1 | PTGS2 or PTGS1 | -
HMR_1308 | prostaglandin H2 -> prostaglandin I2 | endoplasmic reticulum | 5.3.99.4 | PTGIS | -
HMR_1310 | 6-oxo-prostaglandin F1alpha <-> H2O + prostaglandin I2 | endoplasmic reticulum | - | - | -
HMR_1313 | prostaglandin H2 -> thromboxane A2 | endoplasmic reticulum | 5.3.99.5 | TBXAS1 | -
HMR_1315: HMR 1315 | H2O + thromboxane A2 <-> thromboxane B2 | endoplasmic reticulum | - | - | -
HMR_1317: HMR 1317 | 11-dehydro-thromboxane B2 + H+ + NADH <-> NAD+ + thromboxane B2 | cytosol | - | - | -
HMR_1319 | 6-oxo-prostaglandin E1 + 2 H+ + H2O <-> 6-oxo-prostaglandin F1alpha + H2O2 | cytosol | - | - | -
HMR_1318: HMR 1318 | 6-oxo-prostaglandin F1alpha <-> H2O + prostaglandin I2 | cytosol | - | - | -
HMR_1320 | 6-oxo-prostaglandin F1alpha + H+ + NADH <-> NAD+ + prostaglandin F1alpha | cytosol | - | - | -
HMR_1321: HMR 1321 | H2O + prostaglandin A2 <-> prostaglandin E2 | cytosol | 4.2.1.- | RPP14 or SCARF2 | -
HMR_1324 | H2O + prostaglandin B2 <-> prostaglandin E2 | cytosol | - | - | -
HMR_1341 | H2O + prostaglandin-PGE2-glyceryl ester <-> glycerol + prostaglandin E2 | cytosol | 3.1.-.- | - | -
HMR_1342 | H2O + prostaglandin-PGE2-1-glyceryl ester <-> glycerol + prostaglandin E2 | cytosol | 3.1.-.- | - | -
HMR_1343 | H2O + prostaglandin-PGE2-3-glyceryl ester <-> glycerol + prostaglandin E2 | cytosol | 3.1.-.- | - | -
HMR_1347 | 2-arachidonoylglycerol + H2O <-> arachidonate + glycerol | cytosol | 3.5.1.99 | FAAH | -
HMR_1346 | arachidonate + ethanolamine -> anandamide + H2O | cytosol | 3.5.1.99 | FAAH | -
HMR_1355 | arachidonate + O2 -> 8-peroxy-(5Z,9E,11Z,14Z)-eicosatetraenoate + H+ | cytosol | - | - | -
HMR_1356 | 8-peroxy-(5Z,9E,11Z,14Z)-eicosatetraenoate + ascorbate + O2 -> 5,9-cyclo-6,8-cycloperoxy-12-hydroperoxy-(10E,14Z)-eicosadienoate + monodehydroascorbate | cytosol | - | - | -
HMR_1357 | 5,9-cyclo-6,8,12-trihydroxy-(10E,14Z)-eicosadienoic acid + dehydroascorbic acid + H2O <-> 5,9-cyclo-6,8-cycloperoxy-12-hydroperoxy-(10E,14Z)-eicosadienoate + ascorbate + 2 H+ | cytosol | - | - | -
HMR_1359 | 9-peroxy-(5Z,7E,11Z,14Z)-eicosatetraenoate + ascorbate + O2 -> 9,11-cycloperoxy-5-hydroperoxy-(6E,14Z)-eicosadienoate + monodehydroascorbate | cytosol | - | - | -
HMR_1360 | 5,9,11-trihydroxyprosta-(6E,14Z)-dien-1-oate + dehydroascorbic acid + H2O <-> 9,11-cycloperoxy-5-hydroperoxy-(6E,14Z)-eicosadienoate + ascorbate + 2 H+ | cytosol | - | - | -
HMR_1362 | 11-peroxy-(5Z,8Z,12E,14Z)-eicosatetraenoate + ascorbate + O2 -> 9,11-cycloperoxy-15-hydroperoxy-(5Z,13E)-eicosadienoate + monodehydroascorbate | cytosol | - | - | -
HMR_1363 | 9,11,15-trihydroxyprosta-(5Z,13E)-dien-1-oate + H2O <-> 9,11-cycloperoxy-15-hydroperoxy-(5Z,13E)-eicosadienoate + 4 H+ | cytosol | - | - | -
HMR_1365 | 12-peroxy-(5Z,8Z,10E,14Z)-eicosatetraenoate + ascorbate + O2 -> 11,15-cyclo-12,14-cycloperoxy-8-hydroperoxy-(5Z,9E)-eicosadienoate + monodehydroascorbate | cytosol | - | - | -
HMR_1366 | 11,15-cyclo-12,14-cycloperoxy-8-hydroperoxy-(5Z,9E)-eicosadienoate + 4 H+ <-> 11,15-cyclo-8,12,14-trihydroxy-(5Z,9E)-eicosadienoic acid + H2O | cytosol | - | - | -
HMR_1358 | 9-peroxy-(5Z,7E,11Z,14Z)-eicosatetraenoate + H+ <-> arachidonate + O2- | cytosol | - | - | -
HMR_1361 | 11-peroxy-(5Z,8Z,12E,14Z)-eicosatetraenoate + H+ <-> arachidonate + O2- | cytosol | - | - | -
HMR_1364 | 12-peroxy-(5Z,8Z,10E,14Z)-eicosatetraenoate + H+ <-> arachidonate + O2- | cytosol | - | - | -
HMR_1322 | prostaglandin A2 <-> prostaglandin C2 | cytosol | 5.3.-.- | - | -
HMR_1323 | prostaglandin B2 <-> prostaglandin C2 | cytosol | 5.3.3.9 | - | -
HMR_1328 | 15-keto-prostaglandin F2alpha + H+ + NADH <-> NAD+ + prostaglandin F2alpha | cytosol | - | - | -
HMR_1325: HMR 1325 | NAD+ + prostaglandin F2alpha -> H+ + NADH + prostaglandin H2 | cytosol | 1.1.1.188 | AKR1C3 | -
HMR_1312 | prostaglandin H2 -> prostaglandin E2 | cytosol | 5.3.99.3 | PTGES3 or PTGES2 or PTGES | -
HMR_1330 | prostaglandin H2 -> prostaglandin D2 | cytosol | 5.3.99.2 | PTGDS or HPGDS | -
HMR_1329: (5Z, 13E)- (15S)-9Alpha, 11Alpha, 15-Trihydroxyprosta-5, 13-Dienoate:NADP+ 11-Oxidoreductase | H+ + NADPH + prostaglandin D2 <-> NADP+ + prostaglandin F2alpha | cytosol | 1.1.1.188 | AKR1C3 | -
HMR_1326 | NADP+ + prostaglandin F2alpha -> H+ + NADPH + prostaglandin H2 | cytosol | 1.1.1.188 | AKR1C3 | -
HMR_1339 | 12(S)-HHT + malonic-dialdehyde <-> prostaglandin H2 | cytosol | 5.3.99.5 | TBXAS1 | -
HMR_1327 | NADP+ + prostaglandin F2alpha -> H+ + NADPH + prostaglandin E2 | cytosol | 1.1.1.184, 1.1.1.189 | DHRS4 or CBR1 or CBR3 or AKR1C3 | -
HMR_1332: HMR 1332 | H2O + prostaglandin J2 <-> prostaglandin D2 | cytosol | - | - | -
HMR_1334 | 15-deoxy-PGD2 + H2O <-> prostaglandin D2 | cytosol | - | - | -
HMR_1336 | 15-dehydro-prostaglandin D2 + H+ + NADPH <-> NADP+ + prostaglandin D2 | cytosol | - | - | -
HMR_1338 | 15-deoxy-delta-12,14-PGD2 + H2O <-> prostaglandin D2 | cytosol | - | - | -
HMR_1383 | 9-deoxy-delta12-PGD2 + H2O <-> 2 H+ + prostaglandin D2 | cytosol | - | - | -
HMR_1333 | H2O + prostaglandin J2 <-> prostaglandin D2 | endoplasmic reticulum | - | - | -
HMR_1335 | delta-12-prostaglandin J2 + H2O <-> prostaglandin D2 | endoplasmic reticulum | - | - | -
HMR_1337 | 13,14-dihydro-15-keto-PGD2 <-> 15-dehydro-prostaglandin D2 + 2 H+ | cytosol | - | - | -
HMR_1344 | 15-oxo-prostaglandin E2-glyceryl ester + H+ + NADPH <-> NADP+ + prostaglandin-PGE2-glyceryl ester | cytosol | 1.1.1.141 | HPGD | -
HMR_1345 | H2O + prostaglandin-PGB2-glyceryl ester <-> prostaglandin-PGE2-glyceryl ester | cytosol | - | - | -
HMR_1352 | 1-lyso-2-arachidonoyl-phosphatidate + H2O <-> 2-arachidonoylglycerol + Pi | cytosol | 3.1.3.4 | PLPP1 or LPIN2 or PLPPR2 or PLPPR4 or PLPPR3 or LPIN3 or LPIN1 or PLPP2 or PLPP5 or PLPP3 or PLPP4 | -
HMR_1350 | 2-arachidonoylglycerol + O2 -> 12-hydroperoxyeicosatetraenoate-glyceryl-ester | cytosol | 1.14.99.1 | PTGS2 or PTGS1 | -
HMR_1370 | GSH + prostaglandin A2 <-> S-(PGA2)-glutathione | cytosol | 2.5.1.18 | MGST1 or GSTO2 or GSTP1 or MGST2 or GSTT2 or GSTZ1 or GSTT2B or GSTM1 or GSTM5 or GSTM3 or MGST3 or PTGES or GSTO1 or HPGDS or GSTM4 or GSTA4 or GSTA3 or GSTA5 or ENSG00000184674 or GSTK1 or GSTM2 or GSTA1 or GSTA2 | -
HMR_1374 | 15-deoxy-delta-12,14-PGJ2 + H2O <-> delta-12-prostaglandin J2 | cytosol | - | - | -
HMR_1373: HMR 1373 | delta-12-prostaglandin J2 <-> prostaglandin J2 | cytosol | - | - | -
HMR_1367 | GSH + prostaglandin J2 <-> S-(PGJ2)-glutathione | cytosol | 1.1.1.188, 2.5.1.18 | MGST1 or GSTO2 or GSTP1 or MGST2 or GSTT2 or GSTZ1 or GSTT2B or GSTM1 or GSTM5 or GSTM3 or MGST3 or PTGES or GSTO1 or HPGDS or GSTM4 or GSTA4 or GSTA3 or GSTA5 or ENSG00000184674 or AKR1C3 or ENSG00000196326 or GSTK1 or GSTM2 or GSTA1 or GSTA2 | -
HMR_1375 | 15-deoxy-prostaglandin J2 + H2O <-> prostaglandin J2 | cytosol | - | - | -
HMR_1376 | 15-deoxy-prostaglandin J2 + H2O <-> delta-12-prostaglandin J2 | cytosol | - | - | -
HMR_1379 | delta-12-prostaglandin J2 + GSH <-> S-(9-deoxy-delta9,12-PGD2)-glutathione | cytosol | 2.5.1.18 | MGST1 or GSTO2 or GSTP1 or MGST2 or GSTT2 or GSTZ1 or GSTT2B or GSTM1 or GSTM5 or GSTM3 or MGST3 or PTGES or GSTO1 or HPGDS or GSTM4 or GSTA4 or GSTA3 or GSTA5 or ENSG00000184674 or GSTK1 or GSTM2 or GSTA1 or GSTA2 | -
HMR_1382 | H+ + NADPH + S-(9-deoxy-delta9,12-PGD2)-glutathione <-> NADP+ + S-(11-OH-9-deoxy-delta9,12-PGD2)-glutathione | cytosol | 1.1.1.188 | AKR1C3 | -
HMR_1384 | 9-deoxy-delta12-PGD2 + GSH <-> S-(9-deoxy-delta12-PGD2)-glutathione | cytosol | 2.5.1.18 | MGST1 or GSTO2 or GSTP1 or MGST2 or GSTT2 or GSTZ1 or GSTT2B or GSTM1 or GSTM5 or GSTM3 or MGST3 or PTGES or GSTO1 or HPGDS or GSTM4 or GSTA4 or GSTA3 or GSTA5 or ENSG00000184674 or GSTK1 or GSTM2 or GSTA1 or GSTA2 | -
HMR_1387 | H+ + NADPH + S-(9-deoxy-delta12-PGD2)-glutathione <-> NADP+ + S-(11-hydroxy-9-deoxy-delta12-PGD2)-glutathione | cytosol | 1.1.1.188 | AKR1C3 | -
HMR_1388: Arachidonate 15-Lipoxygenase | dihomo-gamma-linolenate + 2 O2 -> 15-HpETrE | cytosol | 1.13.11.33 | ALOX15 or ALOX15B | -
HMR_1389 | 15(S)-HETrE + H2O <-> 15-HpETrE + 2 H+ | cytosol | - | - | -
HMR_1390: Prostaglandin-Endoperoxide Synthase | dihomo-gamma-linolenate + 2 O2 -> prostaglandin G1 | cytosol | 1.14.99.1 | PTGS2 or PTGS1 | -
HMR_1391 | dihomo-gamma-linolenate + 2 O2 -> prostaglandin G1 | endoplasmic reticulum | 1.14.99.1 | PTGS2 or PTGS1 | -
HMR_1393 | 2 H+ + prostaglandin G1 <-> H2O + prostaglandin H1 | endoplasmic reticulum | 1.14.99.1 | PTGS2 or PTGS1 | -
HMR_1395 | H2O + prostaglandin A1 <-> prostaglandin E1 | cytosol | 4.2.1.- | RPP14 or SCARF2 | -
HMR_1394 | prostaglandin E1 <-> prostaglandin H1 | cytosol | 5.3.99.3 | PTGES3 or PTGES2 or PTGES | -
HMR_1398 | GSH + prostaglandin A1 <-> S-(PGA1)-glutathione | cytosol | 2.5.1.18 | MGST1 or GSTO2 or GSTP1 or MGST2 or GSTT2 or GSTZ1 or GSTT2B or GSTM1 or GSTM5 or GSTM3 or MGST3 or PTGES or GSTO1 or HPGDS or GSTM4 or GSTA4 or GSTA3 or GSTA5 or ENSG00000184674 or GSTK1 or GSTM2 or GSTA1 or GSTA2 | -
HMR_1401 | prostaglandin A1 <-> prostaglandin C1 | cytosol | 5.3.3.9 | - | -
HMR_1402 | prostaglandin B1 <-> prostaglandin C1 | cytosol | 5.3.3.9 | - | -

Genes: PTGS2, PTGS1, PTGIS, PTGES3, PTGES2, PTGES, TBXAS1, RPP14, SCARF2, AKR1C3, DHRS4, CBR1, CBR3, PTGDS, HPGDS, HPGD, FAAH, PLPP1, LPIN2, PLPPR2, PLPPR4, PLPPR3, LPIN3, LPIN1, PLPP2, PLPP5, PLPP3, PLPP4, MGST1, GSTO2, GSTP1, MGST2, GSTT2, GSTZ1, GSTT2B, GSTM1, GSTM5, GSTM3, MGST3, GSTO1, GSTM4, GSTA4, GSTA3, GSTA5, ENSG00000184674, ENSG00000196326, GSTK1, GSTM2, GSTA1, GSTA2, ALOX15, ALOX15B